One subsystem of Path2Models BMID000000140976, a genome-scale metabolic model of Mesorhizobium ciceri bv. biserrulae (strain HAMBI 2942 / LMG 23838 / WSM1271): 1 reaction and 5 genes.
The model assigns no subsystems; reactions are grouped by the KEGG pathway of their KEGG reaction, so a group may be only a fragment of its pathway. Arrows are two-way because the pipeline did not curate directions.

1. dTDPglucose 4,6-hydro-lyase, EC 4.2.1.46
   H2O + dTDP-4-dehydro-6-deoxy-alpha-D-glucose ⇌ dTDP-alpha-D-glucose  (intracellular)
   Genes: Mesci_3345 or Mesci_4727 or Mesci_4968 or Mesci_5451 or MetaCyc_GHQ5_5029_MONOMER

Subsystem: Biosynthesis of vancomycin group antibiotics